One subsystem of Lactobacillus plantarum strain T10 (Tjmoutinho/Lactobacillus), a genome-scale metabolic model of Lactiplantibacillus plantarum: 8 reactions and 6 genes.
The model file names no subsystems; reactions are grouped by the subsystem or pathway that their identifiers have in BiGG, VMH, KEGG or MetaCyc, so a group may be only a fragment of its pathway.

1. D-ribulose 5-phosphate formate-lyase (L-3,4-dihydroxybutan-2-one 4-phosphate-forming), EC 4.1.99.12
   D-Ribulose5-phosphate → Formate + H+ + 3-4-dihydroxy-2-butanone4-phosphate  (cytosol)
   Genes: 1590_._327_._peg_._2005 and 1590_._327_._peg_._2005

2. 5-amino-6-(D-ribitylamino)uracil butanedionetransferase, EC 2.5.1.78
   4--1-D-Ribitylamino-5-aminouracil + 3-4-dihydroxy-2-butanone4-phosphate ⇌ 2 H2O + Phosphate + H+ + 6-7-Dimethyl-8--1-D-ribityllumazine  (cytosol)
   Genes: 1590_._327_._peg_._2004

3. 6,7-Dimethyl-8-(1-D-ribityl)lumazine:6,7-dimethyl-8-(1-D-ribityl)lumazine 2,3-butanediyltransferase, EC 2.5.1.9
   H+ + 2 6-7-Dimethyl-8--1-D-ribityllumazine → Riboflavin + 4--1-D-Ribitylamino-5-aminouracil  (cytosol)
   Genes: 1590_._327_._peg_._2006

4. ATP:riboflavin 5'-phosphotransferase, EC 2.7.1.26
   ATP + Riboflavin ⇌ ADP + FMN + H+  (cytosol)
   Genes: (1590_._327_._peg_._1370 or 1590_._327_._peg_._953) and (1590_._327_._peg_._1370 or 1590_._327_._peg_._953)

5. ATP:FMN adenylyltransferase, EC 2.7.7.2
   ATP + FMN → PPi + FAD  (cytosol)
   Genes: (1590_._327_._peg_._1370 or 1590_._327_._peg_._953) and (1590_._327_._peg_._1370 or 1590_._327_._peg_._953)

6. GTP 7,8-8,9-dihydrolase (diphosphate-forming), EC 3.5.4.25
   3 H2O + GTP → PPi + Formate + 3 H+ + 2,5-Diamino-6-(5'-phosphoribosylamino)-4-pyrimidineone  (cytosol)
   Genes: 1590_._327_._peg_._2005

7. 2,5-Diamino-6-hydroxy-4-(5-phosphoribosylamino)-pyrimidine 2-aminohydrolase, EC 3.5.4.26
   H2O + H+ + 2,5-Diamino-6-(5'-phosphoribosylamino)-4-pyrimidineone → NH3 + 5-Amino-6--5-phosphoribosylaminouracil  (cytosol)
   Genes: 1590_._327_._peg_._2007 and 1590_._327_._peg_._2007

8. 5-amino-6-(5-phosphoribitylamino)uracil:NADP+ 1'-oxidoreductase, EC 1.1.1.193
   NADP + 5-Amino-6--5-phosphoribitylaminouracil ⇌ NADPH + H+ + 5-Amino-6--5-phosphoribosylaminouracil  (cytosol)
   Genes: 1590_._327_._peg_._2007 or 1590_._327_._peg_._2007

Genes: 1590_._327_._peg_._2005, 1590_._327_._peg_._1370, 1590_._327_._peg_._953, 1590_._327_._peg_._2004, 1590_._327_._peg_._2006, 1590_._327_._peg_._2007

Subsystem: Riboflavin metabolism